One subsystem of Male whole body metabolic reconstruction, Harvetta. (Digital-Metabolic-Twin-Centre/gpuGEM), a genome-scale metabolic model of Homo sapiens: 280 reactions and 100 genes (part 1 of 58).

1. Glycerophosphate Shuttle for Trasnfer of Reducing Equivalents
   FAD + Glycerol 3-phosphate → Dihydroxyacetone phosphate + FADH  (mitochondrion)

2. Complex Ii Reaction for Respiratory Chain
   Ubiquinone-1 + FADH → QH2 + FAD  (mitochondrion)
   Genes: (ETFDH and ETFB and ETFA) or (ETFB and ETFA)

3. CYOR_u10mi
   2 Hydrogen Ion [mitochondrion] + 2 Ferricytochrome C [mitochondrion] + QH2 [mitochondrion] → 2 Ferrocytochrome C [mitochondrion] + Ubiquinone-1 [mitochondrion] + 4 Hydrogen Ion [compartment i]
   Genes: (UQCRC1 and UQCRH and MT-CYB and UQCR10 and UQCR11 and UQCRC2 and UQCRFS1 and CYC1 and UQCRQ and UQCRB) or (UQCRC1 and UQCRH and MT-CYB and UQCR10 and UQCR11 and UQCRC2 and CYC1 and UQCRFS1 and UQCRQ and UQCRB)

4. CYOOm3i
   7.92 Hydrogen Ion [mitochondrion] + Oxygen [mitochondrion] + 4 Ferrocytochrome C [mitochondrion] → 1.96 Water [mitochondrion] + 4 Ferricytochrome C [mitochondrion] + 0.02 Superoxide [mitochondrion] + 4 Hydrogen Ion [compartment i]
   Genes: COX8A and COX7A2 and COX5B and COX4I1 and COX8C and COX7A2L and COX7C and MT-CO1 and COX7B and COX6A2 and COX6C and MT-CO2 and COX5A and COX6B2 and MT-CO3 and COX7B2 and COX7A1 and COX6B1 and COX4I2 and COX6A1

5. ATP synthase (four protons for one ATP)
   ADP [mitochondrion] + Phosphate [mitochondrion] + 4 Hydrogen Ion [compartment i] → 3 Hydrogen Ion [mitochondrion] + Water [mitochondrion] + Adenosine triphosphate [mitochondrion]
   Genes: ((ATP5F1D and ATP5F1A and ATP5F1B and ATP5F1C and ATP5F1E) or (ATP5F1A and ATP5F1D and ATP5F1E and ATP5F1B and ATP5F1C) or (ATP5F1D and ATP5F1C and ATP5F1A and ATP5F1E and ATP5F1B) or (ATP5F1A and ATP5F1D and ATP5F1B and ATP5F1C and ATP5F1E) or (ATP5F1D and ATP5F1A and ATP5F1E and ATP5F1B and ATP5F1C) or (ATP5F1D and ATP5F1A and ATP5F1B and ATP5F1C and ATP5F1E) or (ATP5F1D and ATP5F1A and ATP5F1E and ATP5F1B and ATP5F1C) or (ATP5F1D and ATP5F1A and ATP5F1C and ATP5F1B and ATP5F1E) or (ATP5F1A and ATP5F1C and ATP5F1D and ATP5F1B and ATP5F1E) or (ATP5F1D and ATP5F1A and ATP5F1B and ATP5F1C and ATP5F1E) or (ATP5F1D and ATP5F1E and ATP5F1B and ATP5F1C and ATP5F1A) or (ATP5F1D and ATP5F1B and ATP5F1C and ATP5F1A and ATP5F1E) or (ATP5F1D and ATP5F1C and ATP5F1B and ATP5F1A and ATP5F1E) or (ATP5F1C and ATP5F1D and ATP5F1E and ATP5F1B and ATP5F1A) or (ATP5F1D and ATP5F1A and ATP5F1C and ATP5F1E and ATP5F1B) or (ATP5F1D and ATP5F1A and ATP5F1E and ATP5F1B and ATP5F1C) or (ATP5F1D and ATP5F1C and ATP5F1A and ATP5F1B and ATP5F1E) or (ATP5F1D and ATP5F1B and ATP5F1C and ATP5F1A and ATP5F1E) or (ATP5F1C and ATP5F1D and ATP5F1B and ATP5F1A and ATP5F1E) or (ATP5F1D and ATP5F1E and ATP5F1B and ATP5F1C and ATP5F1A) or (ATP5F1C and ATP5F1D and ATP5F1A and ATP5F1B and ATP5F1E) or (ATP5F1D and ATP5F1C and ATP5F1E and ATP5F1B and ATP5F1A) or (ATP5F1A and ATP5F1C and ATP5F1D and ATP5F1E and ATP5F1B) or (ATP5F1C and ATP5F1D and ATP5F1A and ATP5F1E and ATP5F1B)) and ((ATP5MG and NSF and ATP5PD and ATP5MF and ATP5PF and ATP5MC1 and ATP5ME and ATP5PB) or (ATP5MC3 and NSF and ATP5PB and ATP5PD and ATP5ME and ATP5MG and ATP5MF and ATP5PF) or (NSF and ATP5PB and ATP5PD and ATP5ME and ATP5MG and ATP5MC2 and ATP5MF and ATP5PF) or (ATP5MG and NSF and ATP5PD and ATP5PF and ATP5MF and ATP5MC3 and ATP5ME and ATP5PB) or (NSF and ATP5PB and ATP5PD and ATP5MC1 and ATP5ME and ATP5MG and ATP5MF and ATP5PF) or (ATP5MC3 and NSF and ATP5MF and ATP5PB and ATP5PD and ATP5ME and ATP5MG and ATP5PF) or (ATP5MG and NSF and ATP5PD and ATP5MF and ATP5PF and ATP5PB and ATP5MC3 and ATP5ME) or (ATP5MC3 and ATP5MG and NSF and ATP5PD and ATP5PB and ATP5MF and ATP5PF and ATP5ME) or (ATP5MG and NSF and ATP5PD and ATP5PB and ATP5PF and ATP5MF and ATP5MC3 and ATP5ME) or (NSF and ATP5MF and ATP5PD and ATP5PF and ATP5MC1 and ATP5ME and ATP5PB and ATP5MG) or (ATP5MG and ATP5MC2 and NSF and ATP5PD and ATP5PF and ATP5MF and ATP5ME and ATP5PB) or (ATP5MG and NSF and ATP5PD and ATP5MF and ATP5PB and ATP5PF and ATP5MC3 and ATP5ME) or (ATP5MG and NSF and ATP5MC1 and ATP5MF and ATP5PB and ATP5PD and ATP5PF and ATP5ME) or (ATP5MG and NSF and ATP5PD and ATP5MF and ATP5MC3 and ATP5PF and ATP5ME and ATP5PB) or (NSF and ATP5PD and ATP5ME and ATP5PB and ATP5MG and ATP5MF and ATP5PF and ATP5MC3) or (NSF and ATP5MF and ATP5PB and ATP5PD and ATP5MC1 and ATP5ME and ATP5MG and ATP5PF) or (ATP5MG and NSF and ATP5MC1 and ATP5PD and ATP5MF and ATP5PF and ATP5ME and ATP5PB) or (NSF and ATP5PD and ATP5ME and ATP5PB and ATP5MG and ATP5PF and ATP5MC3 and ATP5MF) or (NSF and ATP5MF and ATP5PD and ATP5ME and ATP5PB and ATP5MG and ATP5MC3 and ATP5PF) or (ATP5MG and ATP5MC2 and NSF and ATP5PD and ATP5MF and ATP5PB and ATP5PF and ATP5ME) or (NSF and ATP5PD and ATP5PF and ATP5ME and ATP5PB and ATP5MG and ATP5MC3 and ATP5MF) or (NSF and ATP5PF and ATP5PB and ATP5PD and ATP5ME and ATP5MG and ATP5MC2 and ATP5MF) or (ATP5MG and ATP5MC2 and NSF and ATP5PD and ATP5MF and ATP5PF and ATP5ME and ATP5PB) or (ATP5MC3 and NSF and ATP5PB and ATP5PD and ATP5ME and ATP5MG and ATP5MF and ATP5PF) or (ATP5MG and NSF and ATP5PD and ATP5PB and ATP5PF and ATP5MF and ATP5MC3 and ATP5ME) or (NSF and ATP5MF and ATP5PB and ATP5PD and ATP5ME and ATP5MG and ATP5MC2 and ATP5PF) or (NSF and ATP5PD and ATP5MC1 and ATP5ME and ATP5PB and ATP5MG and ATP5MF and ATP5PF) or (ATP5MC3 and ATP5MG and NSF and ATP5PD and ATP5MF and ATP5PB and ATP5PF and ATP5ME) or (ATP5MG and NSF and ATP5MC1 and ATP5MF and ATP5PD and ATP5PF and ATP5ME and ATP5PB) or (NSF and ATP5PB and ATP5PF and ATP5PD and ATP5MC1 and ATP5ME and ATP5MG and ATP5MF) or (NSF and ATP5MF and ATP5PB and ATP5PD and ATP5ME and ATP5MC3 and ATP5MG and ATP5PF) or (ATP5MG and ATP5MC2 and NSF and ATP5PD and ATP5MF and ATP5PB and ATP5PF and ATP5ME) or (ATP5MG and NSF and ATP5MC1 and ATP5PB and ATP5PD and ATP5MF and ATP5PF and ATP5ME) or (ATP5MG and NSF and ATP5PD and ATP5MC2 and ATP5PB and ATP5PF and ATP5MF and ATP5ME) or (ATP5MG and NSF and ATP5MC1 and ATP5PD and ATP5MF and ATP5PF and ATP5ME and ATP5PB) or (NSF and ATP5PD and ATP5ME and ATP5MC3 and ATP5PB and ATP5MG and ATP5MF and ATP5PF) or (ATP5MC2 and NSF and ATP5MF and ATP5PB and ATP5PD and ATP5ME and ATP5MG and ATP5PF) or (NSF and ATP5MF and ATP5PB and ATP5PD and ATP5ME and ATP5MG and ATP5MC3 and ATP5PF) or (ATP5MC3 and ATP5MG and NSF and ATP5PD and ATP5MF and ATP5PF and ATP5PB and ATP5ME) or (NSF and ATP5PB and ATP5PD and ATP5PF and ATP5ME and ATP5MG and ATP5MC3 and ATP5MF) or (ATP5MG and NSF and ATP5PD and ATP5PF and ATP5PB and ATP5MF and ATP5MC3 and ATP5ME) or (NSF and ATP5PB and ATP5PF and ATP5PD and ATP5ME and ATP5MC3 and ATP5MG and ATP5MF) or (NSF and ATP5PB and ATP5PD and ATP5ME and ATP5MC3 and ATP5MG and ATP5MF and ATP5PF) or (NSF and ATP5PF and ATP5PD and ATP5MC1 and ATP5ME and ATP5PB and ATP5MG and ATP5MF) or (ATP5MG and NSF and ATP5MC1 and ATP5PD and ATP5PB and ATP5PF and ATP5MF and ATP5ME) or (ATP5MG and NSF and ATP5PD and ATP5PB and ATP5PF and ATP5MF and ATP5MC1 and ATP5ME) or (ATP5MC3 and NSF and ATP5PB and ATP5PD and ATP5ME and ATP5MG and ATP5MF and ATP5PF) or (ATP5MG and NSF and ATP5PD and ATP5MF and ATP5PF and ATP5MC1 and ATP5ME and ATP5PB) or (ATP5MG and NSF and ATP5MC1 and ATP5PD and ATP5MF and ATP5PF and ATP5PB and ATP5ME) or (ATP5MG and NSF and ATP5PD and ATP5MF and ATP5PF and ATP5ME and ATP5MC3 and ATP5PB) or (ATP5MG and ATP5MC2 and NSF and ATP5PD and ATP5PB and ATP5PF and ATP5MF and ATP5ME) or (ATP5MG and ATP5MC2 and NSF and ATP5PD and ATP5PF and ATP5MF and ATP5PB and ATP5ME) or (ATP5MG and NSF and ATP5MC1 and ATP5PF and ATP5PB and ATP5PD and ATP5MF and ATP5ME) or (ATP5MG and NSF and ATP5MC1 and ATP5PD and ATP5PB and ATP5PF and ATP5MF and ATP5ME) or (ATP5MG and NSF and ATP5PD and ATP5MF and ATP5MC2 and ATP5PB and ATP5PF and ATP5ME) or (NSF and ATP5PB and ATP5PD and ATP5ME and ATP5MG and ATP5MF and ATP5PF and ATP5MC3) or (ATP5MG and NSF and ATP5MC1 and ATP5MF and ATP5PB and ATP5PD and ATP5PF and ATP5ME) or (ATP5MG and NSF and ATP5PD and ATP5PB and ATP5PF and ATP5MF and ATP5ME and ATP5MC3) or (ATP5MG and NSF and ATP5PD and ATP5MF and ATP5PF and ATP5PB and ATP5MC1 and ATP5ME) or (NSF and ATP5PB and ATP5PD and ATP5PF and ATP5ME and ATP5MG and ATP5MC2 and ATP5MF) or (ATP5MC3 and NSF and ATP5PB and ATP5PD and ATP5ME and ATP5MG and ATP5PF and ATP5MF) or (NSF and ATP5PD and ATP5ME and ATP5PB and ATP5MG and ATP5MC2 and ATP5MF and ATP5PF) or (ATP5MG and ATP5MC2 and NSF and ATP5PD and ATP5MF and ATP5PB and ATP5PF and ATP5ME) or (ATP5MC2 and NSF and ATP5MF and ATP5PD and ATP5ME and ATP5PB and ATP5MG and ATP5PF) or (ATP5MG and NSF and ATP5PD and ATP5MF and ATP5MC2 and ATP5PB and ATP5PF and ATP5ME) or (ATP5MG and NSF and ATP5PD and ATP5PB and ATP5MF and ATP5PF and ATP5MC1 and ATP5ME) or (ATP5MC3 and ATP5MG and NSF and ATP5PD and ATP5PB and ATP5MF and ATP5PF and ATP5ME) or (NSF and ATP5PF and ATP5PB and ATP5PD and ATP5ME and ATP5MG and ATP5MF and ATP5MC3) or (ATP5MC3 and NSF and ATP5PD and ATP5ME and ATP5PB and ATP5MG and ATP5MF and ATP5PF) or (ATP5MC2 and NSF and ATP5PB and ATP5PD and ATP5ME and ATP5MG and ATP5PF and ATP5MF) or (ATP5MG and NSF and ATP5PD and ATP5MF and ATP5PB and ATP5PF and ATP5MC1 and ATP5ME) or (NSF and ATP5PD and ATP5MC1 and ATP5ME and ATP5PB and ATP5MG and ATP5PF and ATP5MF) or (ATP5MC3 and NSF and ATP5MF and ATP5PB and ATP5PD and ATP5ME and ATP5MG and ATP5PF) or (ATP5MC2 and NSF and ATP5PB and ATP5PD and ATP5ME and ATP5MG and ATP5MF and ATP5PF) or (NSF and ATP5PB and ATP5PD and ATP5ME and ATP5MG and ATP5MF and ATP5PF and ATP5MC3) or (ATP5MG and NSF and ATP5PD and ATP5MF and ATP5PB and ATP5PF and ATP5ME and ATP5MC3) or (ATP5MC3 and NSF and ATP5PF and ATP5PD and ATP5ME and ATP5PB and ATP5MG and ATP5MF) or (ATP5MG and NSF and ATP5PD and ATP5PB and ATP5MF and ATP5PF and ATP5MC1 and ATP5ME) or (ATP5MG and NSF and ATP5PD and ATP5PF and ATP5MF and ATP5MC2 and ATP5PB and ATP5ME) or (ATP5MG and NSF and ATP5MC1 and ATP5PD and ATP5MF and ATP5PF and ATP5ME and ATP5PB) or (NSF and ATP5PB and ATP5PD and ATP5ME and ATP5MG and ATP5MC2 and ATP5MF and ATP5PF) or (NSF and ATP5MF and ATP5PF and ATP5PB and ATP5PD and ATP5MC1 and ATP5ME and ATP5MG) or (NSF and ATP5PF and ATP5PD and ATP5ME and ATP5PB and ATP5MG and ATP5MF and ATP5MC3) or (ATP5MC3 and NSF and ATP5MF and ATP5PB and ATP5PD and ATP5ME and ATP5MG and ATP5PF) or (ATP5MG and ATP5MC2 and NSF and ATP5PD and ATP5PF and ATP5MF and ATP5ME and ATP5PB) or (NSF and ATP5MF and ATP5PD and ATP5ME and ATP5PB and ATP5MG and ATP5PF and ATP5MC3) or (ATP5MG and NSF and ATP5PD and ATP5MF and ATP5PB and ATP5PF and ATP5MC3 and ATP5ME) or (ATP5MG and NSF and ATP5PD and ATP5MF and ATP5PB and ATP5PF and ATP5MC1 and ATP5ME) or (ATP5MG and ATP5MC2 and NSF and ATP5PD and ATP5PB and ATP5MF and ATP5PF and ATP5ME) or (ATP5MC3 and ATP5MG and NSF and ATP5PD and ATP5MF and ATP5PB and ATP5PF and ATP5ME) or (ATP5MG and NSF and ATP5PD and ATP5PF and ATP5MF and ATP5ME and ATP5MC3 and ATP5PB) or (ATP5MC2 and NSF and ATP5PD and ATP5PF and ATP5ME and ATP5PB and ATP5MG and ATP5MF) or (ATP5MC2 and NSF and ATP5MF and ATP5PB and ATP5PF and ATP5PD and ATP5ME and ATP5MG) or (ATP5MC3 and NSF and ATP5PD and ATP5ME and ATP5PB and ATP5MG and ATP5PF and ATP5MF) or (NSF and ATP5PF and ATP5PB and ATP5PD and ATP5ME and ATP5MC3 and ATP5MG and ATP5MF) or (NSF and ATP5PF and ATP5PD and ATP5ME and ATP5MC3 and ATP5PB and ATP5MG and ATP5MF) or (ATP5MG and NSF and ATP5PD and ATP5MF and ATP5MC3 and ATP5PF and ATP5ME and ATP5PB) or (ATP5MG and NSF and ATP5MC1 and ATP5PF and ATP5PD and ATP5MF and ATP5ME and ATP5PB) or (ATP5MG and NSF and ATP5PD and ATP5PB and ATP5MF and ATP5MC1 and ATP5PF and ATP5ME) or (ATP5MG and NSF and ATP5PD and ATP5PF and ATP5MF and ATP5ME and ATP5MC3 and ATP5PB) or (ATP5MC3 and ATP5MG and NSF and ATP5PD and ATP5MF and ATP5PB and ATP5PF and ATP5ME) or (ATP5MG and NSF and ATP5MC1 and ATP5PB and ATP5PD and ATP5MF and ATP5PF and ATP5ME) or (ATP5MG and NSF and ATP5PD and ATP5MF and ATP5PB and ATP5MC1 and ATP5PF and ATP5ME) or (NSF and ATP5MF and ATP5PD and ATP5ME and ATP5PB and ATP5MG and ATP5PF and ATP5MC3) or (NSF and ATP5PB and ATP5PD and ATP5ME and ATP5MG and ATP5MC3 and ATP5MF and ATP5PF) or (ATP5MG and ATP5MC2 and NSF and ATP5PD and ATP5MF and ATP5PF and ATP5ME and ATP5PB) or (ATP5MG and NSF and ATP5PD and ATP5PB and ATP5PF and ATP5MF and ATP5ME and ATP5MC3) or (ATP5MC3 and NSF and ATP5MF and ATP5PF and ATP5PD and ATP5ME and ATP5PB and ATP5MG) or (NSF and ATP5PB and ATP5PF and ATP5PD and ATP5ME and ATP5MG and ATP5MC3 and ATP5MF) or (ATP5MG and NSF and ATP5PD and ATP5MF and ATP5PF and ATP5MC3 and ATP5ME and ATP5PB) or (ATP5MC3 and ATP5MG and NSF and ATP5PD and ATP5PB and ATP5MF and ATP5PF and ATP5ME) or (ATP5MG and NSF and ATP5MC1 and ATP5PD and ATP5PF and ATP5MF and ATP5ME and ATP5PB) or (NSF and ATP5MF and ATP5PB and ATP5PD and ATP5ME and ATP5MG and ATP5MC3 and ATP5PF) or (ATP5MG and NSF and ATP5PD and ATP5PB and ATP5MF and ATP5MC3 and ATP5PF and ATP5ME) or (ATP5MG and NSF and ATP5PD and ATP5MF and ATP5PF and ATP5MC3 and ATP5ME and ATP5PB) or (ATP5MG and NSF and ATP5MC1 and ATP5PF and ATP5MF and ATP5PD and ATP5ME and ATP5PB) or (ATP5MC2 and NSF and ATP5PB and ATP5PD and ATP5ME and ATP5MG and ATP5MF and ATP5PF) or (ATP5MG and ATP5MC2 and NSF and ATP5PD and ATP5MF and ATP5PB and ATP5PF and ATP5ME) or (NSF and ATP5PB and ATP5PD and ATP5ME and ATP5MG and ATP5MC2 and ATP5MF and ATP5PF) or (NSF and ATP5PB and ATP5PD and ATP5ME and ATP5MC3 and ATP5MG and ATP5PF and ATP5MF) or (ATP5MG and NSF and ATP5PD and ATP5MF and ATP5PF and ATP5MC1 and ATP5ME and ATP5PB) or (ATP5MG and NSF and ATP5PD and ATP5MF and ATP5PF and ATP5ME and ATP5MC3 and ATP5PB) or (ATP5MG and NSF and ATP5PD and ATP5MF and ATP5MC2 and ATP5PB and ATP5PF and ATP5ME) or (NSF and ATP5PB and ATP5PD and ATP5ME and ATP5MC3 and ATP5MG and ATP5MF and ATP5PF) or (ATP5MG and NSF and ATP5PD and ATP5PB and ATP5PF and ATP5MF and ATP5ME and ATP5MC3) or (ATP5MG and NSF and ATP5MC1 and ATP5PD and ATP5MF and ATP5PB and ATP5PF and ATP5ME) or (ATP5MG and NSF and ATP5PD and ATP5MF and ATP5PF and ATP5ME and ATP5MC3 and ATP5PB) or (ATP5MG and NSF and ATP5PD and ATP5MF and ATP5PB and ATP5MC2 and ATP5PF and ATP5ME) or (NSF and ATP5PD and ATP5MC1 and ATP5ME and ATP5PB and ATP5MG and ATP5MF and ATP5PF) or (ATP5MG and ATP5MC2 and NSF and ATP5PD and ATP5PB and ATP5MF and ATP5PF and ATP5ME) or (ATP5MC3 and NSF and ATP5PB and ATP5PD and ATP5PF and ATP5ME and ATP5MG and ATP5MF) or (NSF and ATP5MF and ATP5PB and ATP5PD and ATP5ME and ATP5MC3 and ATP5MG and ATP5PF) or (NSF and ATP5PD and ATP5MC1 and ATP5ME and ATP5PB and ATP5MG and ATP5MF and ATP5PF) or (NSF and ATP5MF and ATP5PB and ATP5PD and ATP5MC1 and ATP5ME and ATP5MG and ATP5PF) or (ATP5MG and NSF and ATP5MC1 and ATP5PD and ATP5MF and ATP5PB and ATP5PF and ATP5ME) or (ATP5MG and NSF and ATP5MC1 and ATP5PD and ATP5PB and ATP5PF and ATP5MF and ATP5ME) or (ATP5MC3 and NSF and ATP5MF and ATP5PF and ATP5PB and ATP5PD and ATP5ME and ATP5MG) or (ATP5MG and NSF and ATP5PD and ATP5MF and ATP5PF and ATP5ME and ATP5MC3 and ATP5PB) or (ATP5MG and NSF and ATP5MC1 and ATP5PD and ATP5PB and ATP5MF and ATP5PF and ATP5ME) or (ATP5MG and NSF and ATP5PD and ATP5PB and ATP5MF and ATP5PF and ATP5MC1 and ATP5ME) or (ATP5MC3 and ATP5MG and NSF and ATP5PD and ATP5MF and ATP5PB and ATP5PF and ATP5ME) or (ATP5MG and NSF and ATP5PD and ATP5PB and ATP5MF and ATP5PF and ATP5ME and ATP5MC3) or (NSF and ATP5PB and ATP5PF and ATP5PD and ATP5ME and ATP5MG and ATP5MC2 and ATP5MF) or (ATP5MC3 and NSF and ATP5PB and ATP5PD and ATP5PF and ATP5ME and ATP5MG and ATP5MF) or (ATP5MC2 and NSF and ATP5MF and ATP5PF and ATP5PB and ATP5PD and ATP5ME and ATP5MG) or (ATP5MG and ATP5MC2 and NSF and ATP5PD and ATP5PF and ATP5MF and ATP5ME and ATP5PB) or (NSF and ATP5MF and ATP5PB and ATP5PD and ATP5ME and ATP5MC3 and ATP5MG and ATP5PF) or (ATP5MG and NSF and ATP5PD and ATP5PB and ATP5MF and ATP5PF and ATP5MC1 and ATP5ME) or (ATP5MC2 and NSF and ATP5PB and ATP5PD and ATP5ME and ATP5MG and ATP5PF and ATP5MF) or (ATP5MG and NSF and ATP5PD and ATP5MF and ATP5PB and ATP5PF and ATP5MC1 and ATP5ME) or (ATP5MG and NSF and ATP5MC1 and ATP5PD and ATP5MF and ATP5PB and ATP5PF and ATP5ME) or (ATP5MG and NSF and ATP5PD and ATP5MF and ATP5MC2 and ATP5PF and ATP5ME and ATP5PB) or (ATP5MC3 and NSF and ATP5PB and ATP5PD and ATP5ME and ATP5MG and ATP5PF and ATP5MF) or (ATP5MG and NSF and ATP5PD and ATP5MF and ATP5MC2 and ATP5PF and ATP5ME and ATP5PB) or (NSF and ATP5PB and ATP5PD and ATP5MC1 and ATP5ME and ATP5MG and ATP5MF and ATP5PF) or (ATP5MG and NSF and ATP5PD and ATP5MF and ATP5PB and ATP5PF and ATP5ME and ATP5MC3) or (ATP5MG and NSF and ATP5PD and ATP5MF and ATP5MC2 and ATP5PB and ATP5PF and ATP5ME) or (NSF and ATP5PD and ATP5PF and ATP5ME and ATP5PB and ATP5MG and ATP5MC2 and ATP5MF) or (ATP5MG and ATP5MC2 and NSF and ATP5PD and ATP5PB and ATP5PF and ATP5MF and ATP5ME) or (ATP5MG and NSF and ATP5PD and ATP5PB and ATP5PF and ATP5MF and ATP5ME and ATP5MC3) or (ATP5MG and NSF and ATP5PD and ATP5MF and ATP5MC3 and ATP5PF and ATP5ME and ATP5PB) or (ATP5MG and ATP5MC2 and NSF and ATP5PD and ATP5PF and ATP5PB and ATP5MF and ATP5ME) or (NSF and ATP5PB and ATP5PD and ATP5ME and ATP5MG and ATP5PF and ATP5MC3 and ATP5MF) or (ATP5MG and NSF and ATP5PD and ATP5PF and ATP5MF and ATP5PB and ATP5ME and ATP5MC3) or (NSF and ATP5PD and ATP5ME and ATP5PB and ATP5MG and ATP5MC3 and ATP5MF and ATP5PF) or (NSF and ATP5PD and ATP5MC1 and ATP5ME and ATP5PB and ATP5MG and ATP5PF and ATP5MF) or (ATP5MG and NSF and ATP5PD and ATP5PB and ATP5PF and ATP5MF and ATP5ME and ATP5MC3) or (ATP5MG and NSF and ATP5PD and ATP5PB and ATP5MC2 and ATP5PF and ATP5MF and ATP5ME) or (ATP5MC3 and NSF and ATP5PD and ATP5ME and ATP5PB and ATP5MG and ATP5MF and ATP5PF) or (ATP5MG and NSF and ATP5MC1 and ATP5PB and ATP5PD and ATP5PF and ATP5MF and ATP5ME) or (ATP5MC2 and NSF and ATP5PF and ATP5PB and ATP5PD and ATP5ME and ATP5MG and ATP5MF) or (ATP5MG and NSF and ATP5PD and ATP5PF and ATP5MF and ATP5MC3 and ATP5ME and ATP5PB) or (NSF and ATP5PB and ATP5PD and ATP5MC1 and ATP5ME and ATP5MG and ATP5PF and ATP5MF) or (ATP5MC3 and NSF and ATP5MF and ATP5PB and ATP5PF and ATP5PD and ATP5ME and ATP5MG) or (ATP5MG and NSF and ATP5PD and ATP5PB and ATP5PF and ATP5MF and ATP5MC3 and ATP5ME) or (ATP5MG and NSF and ATP5MC1 and ATP5PD and ATP5MF and ATP5PF and ATP5ME and ATP5PB) or (NSF and ATP5MF and ATP5PB and ATP5PD and ATP5ME and ATP5MG and ATP5MC2 and ATP5PF) or (ATP5MG and NSF and ATP5PD and ATP5PB and ATP5MF and ATP5MC2 and ATP5PF and ATP5ME) or (ATP5MG and NSF and ATP5PD and ATP5MF and ATP5PB and ATP5PF and ATP5MC1 and ATP5ME) or (ATP5MG and ATP5MC2 and NSF and ATP5PD and ATP5MF and ATP5PF and ATP5ME and ATP5PB) or (ATP5MG and NSF and ATP5MC1 and ATP5MF and ATP5PD and ATP5PF and ATP5ME and ATP5PB) or (NSF and ATP5PF and ATP5PD and ATP5ME and ATP5PB and ATP5MG and ATP5MC2 and ATP5MF)or (ATP5MG and NSF and ATP5PD and ATP5MF and ATP5MC2 and ATP5PB and ATP5PF and ATP5ME) or (ATP5MC3 and ATP5MG and NSF and ATP5PD and ATP5PB and ATP5PF and ATP5MF and ATP5ME) or (ATP5MG and NSF and ATP5MC1 and ATP5PB and ATP5PF and ATP5PD and ATP5MF and ATP5ME) or (ATP5MG and NSF and ATP5PD and ATP5MF and ATP5MC1 and ATP5PF and ATP5ME and ATP5PB) or (ATP5MC3 and ATP5MG and NSF and ATP5PD and ATP5MF and ATP5PF and ATP5ME and ATP5PB) or (NSF and ATP5PB and ATP5PD and ATP5ME and ATP5MG and ATP5MC2 and ATP5MF and ATP5PF) or (ATP5MC3 and ATP5MG and NSF and ATP5PD and ATP5PF and ATP5MF and ATP5ME and ATP5PB) or (ATP5MG and NSF and ATP5PD and ATP5MF and ATP5MC3 and ATP5PF and ATP5ME and ATP5PB) or (ATP5MG and NSF and ATP5PD and ATP5PB and ATP5MF and ATP5MC3 and ATP5PF and ATP5ME) or (ATP5MG and NSF and ATP5PD and ATP5PF and ATP5MF and ATP5ME and ATP5MC3 and ATP5PB) or (ATP5MG and NSF and ATP5PD and ATP5MF and ATP5PB and ATP5PF and ATP5ME and ATP5MC3) or (NSF and ATP5PB and ATP5PD and ATP5ME and ATP5MG and ATP5MF and ATP5PF and ATP5MC3) or (NSF and ATP5MF and ATP5PB and ATP5PD and ATP5PF and ATP5ME and ATP5MG and ATP5MC2) or (ATP5MG and NSF and ATP5MC1 and ATP5PD and ATP5MF and ATP5PF and ATP5ME and ATP5PB) or (NSF and ATP5PB and ATP5PD and ATP5PF and ATP5MC1 and ATP5ME and ATP5MG and ATP5MF) or (ATP5MG and NSF and ATP5MC1 and ATP5PD and ATP5PB and ATP5MF and ATP5PF and ATP5ME) or (ATP5MG and NSF and ATP5PD and ATP5MF and ATP5PF and ATP5MC2 and ATP5ME and ATP5PB) or (ATP5MG and NSF and ATP5MC1 and ATP5PD and ATP5PB and ATP5MF and ATP5PF and ATP5ME) or (NSF and ATP5PB and ATP5PD and ATP5PF and ATP5ME and ATP5MC3 and ATP5MG and ATP5MF) or (NSF and ATP5PD and ATP5ME and ATP5MC3 and ATP5PB and ATP5MG and ATP5MF and ATP5PF) or (ATP5MG and NSF and ATP5MC1 and ATP5PD and ATP5MF and ATP5PF and ATP5ME and ATP5PB) or (NSF and ATP5PB and ATP5PF and ATP5PD and ATP5ME and ATP5MG and ATP5MF and ATP5MC3) or (ATP5MG and NSF and ATP5PD and ATP5MC2 and ATP5PB and ATP5MF and ATP5PF and ATP5ME) or (NSF and ATP5PD and ATP5ME and ATP5MC3 and ATP5PB and ATP5MG and ATP5PF and ATP5MF) or (ATP5MG and NSF and ATP5PD and ATP5MF and ATP5PB and ATP5MC3 and ATP5PF and ATP5ME) or (ATP5MC3 and ATP5MG and NSF and ATP5PD and ATP5MF and ATP5PB and ATP5PF and ATP5ME) or (ATP5MG and NSF and ATP5PD and ATP5PB and ATP5MF and ATP5MC3 and ATP5PF and ATP5ME) or (ATP5MC2 and NSF and ATP5MF and ATP5PD and ATP5PF and ATP5ME and ATP5PB and ATP5MG) or (ATP5MG and NSF and ATP5PD and ATP5MF and ATP5PB and ATP5MC3 and ATP5PF and ATP5ME) or (NSF and ATP5PB and ATP5PD and ATP5ME and ATP5MC3 and ATP5MG and ATP5MF and ATP5PF) or (ATP5MC3 and ATP5MG and NSF and ATP5PD and ATP5MF and ATP5PB and ATP5PF and ATP5ME) or (ATP5MG and NSF and ATP5PD and ATP5MF and ATP5PF and ATP5MC1 and ATP5ME and ATP5PB) or (ATP5MG and NSF and ATP5PD and ATP5MF and ATP5PB and ATP5PF and ATP5MC1 and ATP5ME)or (NSF and ATP5PB and ATP5PD and ATP5MC1 and ATP5ME and ATP5MG and ATP5PF and ATP5MF) or (ATP5MG and NSF and ATP5PD and ATP5MF and ATP5PB and ATP5PF and ATP5MC1 and ATP5ME) or (ATP5MG and ATP5MC2 and NSF and ATP5PD and ATP5MF and ATP5PF and ATP5ME and ATP5PB) or (ATP5MG and NSF and ATP5PD and ATP5MF and ATP5MC3 and ATP5PF and ATP5ME and ATP5PB) or (ATP5MG and NSF and ATP5PD and ATP5MF and ATP5PB and ATP5MC2 and ATP5PF and ATP5ME) or (ATP5MG and NSF and ATP5PD and ATP5MF and ATP5MC2 and ATP5PF and ATP5ME and ATP5PB) or (ATP5MG and NSF and ATP5PD and ATP5PB and ATP5PF and ATP5MF and ATP5MC3 and ATP5ME) or (ATP5MG and ATP5MC2 and NSF and ATP5PD and ATP5PB and ATP5PF and ATP5MF and ATP5ME) or (ATP5MC3 and ATP5MG and NSF and ATP5PD and ATP5MF and ATP5PB and ATP5PF and ATP5ME) or (ATP5MC3 and NSF and ATP5PF and ATP5PB and ATP5PD and ATP5ME and ATP5MG and ATP5MF) or (NSF and ATP5PD and ATP5ME and ATP5MC3 and ATP5PB and ATP5MG and ATP5MF and ATP5PF) or (ATP5MC2 and NSF and ATP5PB and ATP5PF and ATP5PD and ATP5ME and ATP5MG and ATP5MF)or (ATP5MG and NSF and ATP5MC1 and ATP5MF and ATP5PD and ATP5PF and ATP5ME and ATP5PB) or (ATP5MC3 and NSF and ATP5MF and ATP5PB and ATP5PD and ATP5ME and ATP5MG and ATP5PF) or (NSF and ATP5MF and ATP5PB and ATP5PD and ATP5ME and ATP5MG and ATP5MC2 and ATP5PF) or (ATP5MG and NSF and ATP5MC1 and ATP5MF and ATP5PB and ATP5PD and ATP5PF and ATP5ME) or (ATP5MG and NSF and ATP5MC1 and ATP5MF and ATP5PB and ATP5PD and ATP5PF and ATP5ME) or (ATP5MG and NSF and ATP5MC1 and ATP5PD and ATP5MF and ATP5PB and ATP5PF and ATP5ME) or (ATP5MC3 and NSF and ATP5MF and ATP5PD and ATP5ME and ATP5PB and ATP5MG and ATP5PF) or (ATP5MC2 and NSF and ATP5PB and ATP5PF and ATP5PD and ATP5ME and ATP5MG and ATP5MF) or (ATP5MC3 and NSF and ATP5PB and ATP5PD and ATP5ME and ATP5MG and ATP5MF and ATP5PF) or (NSF and ATP5PD and ATP5MC1 and ATP5ME and ATP5PB and ATP5MG and ATP5MF and ATP5PF) or (ATP5MG and NSF and ATP5MC1 and ATP5PB and ATP5PD and ATP5MF and ATP5PF and ATP5ME) or (NSF and ATP5PB and ATP5PD and ATP5ME and ATP5MG and ATP5MC2 and ATP5PF and ATP5MF) or (NSF and ATP5PD and ATP5ME and ATP5MC3 and ATP5PB and ATP5MG and ATP5PF and ATP5MF) or (ATP5MC2 and NSF and ATP5PB and ATP5PD and ATP5ME and ATP5MG and ATP5MF and ATP5PF) or (NSF and ATP5MF and ATP5PF and ATP5PB and ATP5PD and ATP5ME and ATP5MG and ATP5MC2) or (NSF and ATP5PB and ATP5PD and ATP5MC1 and ATP5ME and ATP5MG and ATP5MF and ATP5PF) or (NSF and ATP5PB and ATP5PD and ATP5ME and ATP5MG and ATP5MF and ATP5PF and ATP5MC3) or (NSF and ATP5PF and ATP5PD and ATP5MC1 and ATP5ME and ATP5PB and ATP5MG and ATP5MF) or (ATP5MG and NSF and ATP5MC1 and ATP5PD and ATP5PF and ATP5MF and ATP5ME and ATP5PB) or (ATP5MG and NSF and ATP5PD and ATP5MF and ATP5PB and ATP5MC3 and ATP5PF and ATP5ME) or (ATP5MG and NSF and ATP5MC1 and ATP5PD and ATP5PF and ATP5PB and ATP5MF and ATP5ME) or (ATP5MG and NSF and ATP5PD and ATP5MF and ATP5PB and ATP5MC2 and ATP5PF and ATP5ME) or (ATP5MC2 and NSF and ATP5PB and ATP5PD and ATP5PF and ATP5ME and ATP5MG and ATP5MF) or (ATP5MG and NSF and ATP5MC1 and ATP5MF and ATP5PD and ATP5PF and ATP5ME and ATP5PB) or (ATP5MC3 and ATP5MG and NSF and ATP5PD and ATP5PB and ATP5PF and ATP5MF and ATP5ME) or (ATP5MG and NSF and ATP5PD and ATP5PB and ATP5PF and ATP5MF and ATP5MC1 and ATP5ME) or (ATP5MC3 and ATP5MG and NSF and ATP5PD and ATP5PB and ATP5MF and ATP5PF and ATP5ME) or (ATP5MC2 and NSF and ATP5PD and ATP5ME and ATP5PB and ATP5MG and ATP5MF and ATP5PF) or (ATP5MG and NSF and ATP5PD and ATP5PF and ATP5MF and ATP5MC1 and ATP5ME and ATP5PB) or (NSF and ATP5PD and ATP5ME and ATP5PB and ATP5MG and ATP5MF and ATP5PF and ATP5MC3) or (ATP5MG and NSF and ATP5PD and ATP5MF and ATP5PF and ATP5ME and ATP5MC3 and ATP5PB) or (ATP5MG and ATP5MC2 and NSF and ATP5PD and ATP5MF and ATP5PB and ATP5PF and ATP5ME) or (ATP5MC3 and ATP5MG and NSF and ATP5PD and ATP5MF and ATP5PF and ATP5ME and ATP5PB) or (NSF and ATP5PB and ATP5PD and ATP5PF and ATP5MC1 and ATP5ME and ATP5MG and ATP5MF) or (ATP5MG and NSF and ATP5PD and ATP5PB and ATP5MF and ATP5PF and ATP5MC3 and ATP5ME) or (ATP5MG and NSF and ATP5MC1 and ATP5PD and ATP5PB and ATP5MF and ATP5PF and ATP5ME) or (ATP5MG and ATP5MC2 and NSF and ATP5PD and ATP5MF and ATP5PB and ATP5PF and ATP5ME) or (ATP5MG and NSF and ATP5PD and ATP5MF and ATP5PB and ATP5MC2 and ATP5PF and ATP5ME) or (NSF and ATP5MF and ATP5PB and ATP5PF and ATP5PD and ATP5MC1 and ATP5ME and ATP5MG) or (ATP5MG and NSF and ATP5MC1 and ATP5PB and ATP5PD and ATP5PF and ATP5MF and ATP5ME) or (ATP5MG and NSF and ATP5PD and ATP5PB and ATP5MF and ATP5PF and ATP5ME and ATP5MC3) or (ATP5MC3 and ATP5MG and NSF and ATP5PD and ATP5PB and ATP5MF and ATP5PF and ATP5ME) or (ATP5MG and NSF and ATP5PD and ATP5MC2 and ATP5PF and ATP5MF and ATP5ME and ATP5PB) or (ATP5MG and NSF and ATP5MC1 and ATP5MF and ATP5PB and ATP5PD and ATP5PF and ATP5ME) or (ATP5MG and NSF and ATP5MC1 and ATP5MF and ATP5PB and ATP5PD and ATP5PF and ATP5ME) or (ATP5MG and NSF and ATP5PD and ATP5MF and ATP5MC2 and ATP5PF and ATP5ME and ATP5PB) or (ATP5MG and NSF and ATP5PD and ATP5MF and ATP5PB and ATP5PF and ATP5ME and ATP5MC3) or (ATP5MC3 and ATP5MG and NSF and ATP5PD and ATP5MF and ATP5PF and ATP5ME and ATP5PB) or (ATP5MC2 and NSF and ATP5PB and ATP5PD and ATP5ME and ATP5MG and ATP5PF and ATP5MF) or (NSF and ATP5MF and ATP5PB and ATP5PD and ATP5PF and ATP5MC1 and ATP5ME and ATP5MG) or (NSF and ATP5MF and ATP5PD and ATP5PF and ATP5ME and ATP5PB and ATP5MG and ATP5MC3) or (ATP5MG and NSF and ATP5PD and ATP5MF and ATP5PB and ATP5PF and ATP5ME and ATP5MC3) or (ATP5MG and NSF and ATP5PD and ATP5PB and ATP5MF and ATP5MC2 and ATP5PF and ATP5ME) or (ATP5MG and NSF and ATP5PD and ATP5MF and ATP5PF and ATP5MC1 and ATP5ME and ATP5PB) or (ATP5MG and NSF and ATP5PD and ATP5MF and ATP5PB and ATP5MC3 and ATP5PF and ATP5ME) or (ATP5MC3 and ATP5MG and NSF and ATP5PD and ATP5PF and ATP5MF and ATP5ME and ATP5PB) or (ATP5MC3 and ATP5MG and NSF and ATP5PD and ATP5MF and ATP5PB and ATP5PF and ATP5ME) or (ATP5MG and ATP5MC2 and NSF and ATP5PD and ATP5MF and ATP5PF and ATP5ME and ATP5PB) or (ATP5MC3 and NSF and ATP5PB and ATP5PD and ATP5PF and ATP5ME and ATP5MG and ATP5MF) or (ATP5MC3 and NSF and ATP5PB and ATP5PD and ATP5ME and ATP5MG and ATP5MF and ATP5PF) or (NSF and ATP5MF and ATP5PB and ATP5PD and ATP5ME and ATP5MG and ATP5MC2 and ATP5PF) or (NSF and ATP5PB and ATP5PD and ATP5PF and ATP5ME and ATP5MC3 and ATP5MG and ATP5MF) or (ATP5MG and NSF and ATP5PD and ATP5MF and ATP5PB and ATP5PF and ATP5ME and ATP5MC3) or (ATP5MG and ATP5MC2 and NSF and ATP5PD and ATP5MF and ATP5PF and ATP5ME and ATP5PB) or (ATP5MG and NSF and ATP5PD and ATP5PB and ATP5MF and ATP5PF and ATP5ME and ATP5MC3) or (NSF and ATP5MF and ATP5PB and ATP5PD and ATP5PF and ATP5MC1 and ATP5ME and ATP5MG) or (ATP5MC2 and NSF and ATP5PB and ATP5PD and ATP5PF and ATP5ME and ATP5MG and ATP5MF) or (ATP5MG and NSF and ATP5PD and ATP5MC2 and ATP5PF and ATP5MF and ATP5ME and ATP5PB) or (ATP5MG and NSF and ATP5MC1 and ATP5PD and ATP5PB and ATP5MF and ATP5PF and ATP5ME) or (ATP5MG and ATP5MC2 and NSF and ATP5PD and ATP5PB and ATP5MF and ATP5PF and ATP5ME) or (NSF and ATP5MF and ATP5PB and ATP5PD and ATP5ME and ATP5MG and ATP5MC2 and ATP5PF) or (ATP5MC3 and NSF and ATP5PF and ATP5PD and ATP5ME and ATP5PB and ATP5MG and ATP5MF) or (ATP5MG and NSF and ATP5MC1 and ATP5PB and ATP5PD and ATP5PF and ATP5MF and ATP5ME) or (ATP5MG and NSF and ATP5MC1 and ATP5PD and ATP5MF and ATP5PB and ATP5PF and ATP5ME) or (ATP5MG and NSF and ATP5MC1 and ATP5PB and ATP5MF and ATP5PD and ATP5PF and ATP5ME) or (ATP5MG and NSF and ATP5PD and ATP5PB and ATP5PF and ATP5MF and ATP5MC1 and ATP5ME) or (ATP5MG and NSF and ATP5PD and ATP5MF and ATP5PB and ATP5PF and ATP5ME and ATP5MC3) or (ATP5MC2 and NSF and ATP5MF and ATP5PB and ATP5PD and ATP5PF and ATP5ME and ATP5MG) or (NSF and ATP5PF and ATP5PD and ATP5ME and ATP5PB and ATP5MG and ATP5MC2 and ATP5MF) or (ATP5MG and NSF and ATP5MC1 and ATP5MF and ATP5PD and ATP5PF and ATP5ME and ATP5PB) or (ATP5MG and NSF and ATP5PD and ATP5PB and ATP5MC2 and ATP5MF and ATP5PF and ATP5ME) or (ATP5MC3 and ATP5MG and NSF and ATP5PD and ATP5MF and ATP5PB and ATP5PF and ATP5ME) or (NSF and ATP5PD and ATP5ME and ATP5PB and ATP5MG and ATP5MF and ATP5MC3 and ATP5PF) or (ATP5MG and ATP5MC2 and NSF and ATP5PD and ATP5MF and ATP5PF and ATP5ME and ATP5PB) or (ATP5MC2 and NSF and ATP5PB and ATP5PD and ATP5ME and ATP5MG and ATP5MF and ATP5PF) or (NSF and ATP5MF and ATP5PB and ATP5PD and ATP5PF and ATP5ME and ATP5MG and ATP5MC3) or (ATP5MG and NSF and ATP5PD and ATP5PB and ATP5MF and ATP5MC3 and ATP5PF and ATP5ME) or (ATP5MC2 and NSF and ATP5PB and ATP5PD and ATP5ME and ATP5MG and ATP5MF and ATP5PF) or (NSF and ATP5PF and ATP5PD and ATP5ME and ATP5MC3 and ATP5PB and ATP5MG and ATP5MF) or (ATP5MC2 and NSF and ATP5MF and ATP5PF and ATP5PD and ATP5ME and ATP5PB and ATP5MG) or (NSF and ATP5PB and ATP5PD and ATP5ME and ATP5MG and ATP5MC2 and ATP5PF and ATP5MF) or (ATP5MG and NSF and ATP5MC1 and ATP5PD and ATP5PF and ATP5MF and ATP5ME and ATP5PB) or (ATP5MC2 and NSF and ATP5PD and ATP5ME and ATP5PB and ATP5MG and ATP5MF and ATP5PF) or (NSF and ATP5PB and ATP5PD and ATP5PF and ATP5ME and ATP5MG and ATP5MC3 and ATP5MF) or (NSF and ATP5MF and ATP5PB and ATP5PF and ATP5PD and ATP5ME and ATP5MG and ATP5MC2) or (NSF and ATP5MF and ATP5PD and ATP5PF and ATP5ME and ATP5PB and ATP5MG and ATP5MC2) or (NSF and ATP5PD and ATP5PF and ATP5MC1 and ATP5ME and ATP5PB and ATP5MG and ATP5MF) or (ATP5MC3 and ATP5MG and NSF and ATP5PD and ATP5MF and ATP5PB and ATP5PF and ATP5ME) or (ATP5MG and NSF and

Subsystem: Oxidative phosphorylation